# Sulfur cycle - Acinetobacter vivianii
KEGG pathway aviv01320
Organism: Acinetobacter vivianii (Prokaryotes > Bacteria > other Gammaproteobacteria > Acinetobacter)
Derived from the reference map by orthology, which does not show that the pathway is active here.
Class: Pathway map

Assimilatory sulfate reduction, sulfate => H2S (module M00176, partly present):
1) Sulfate => Adenylyl sulfate. ATP + Sulfate <=> Diphosphate + Adenylyl sulfate (R00529, EC 2.7.7.4). Catalysed by sulfate adenylyltransferase subunit 1: cysN (LF296_12990); sulfate adenylyltransferase subunit 2: cysD (LF296_12995).
2) Adenylyl sulfate => 3'-Phosphoadenylyl sulfate. Reaction R00509. No gene is listed for this step.
3) 3'-Phosphoadenylyl sulfate => Sulfite. Thioredoxin + 3'-Phosphoadenylyl sulfate <=> Thioredoxin disulfide + Sulfite + Adenosine 3',5'-bisphosphate (R02021, EC 1.8.4.8). Catalysed by phosphoadenosine phosphosulfate reductase: LF296_14815.
4) Sulfite => Hydrogen sulfide. Hydrogen sulfide + 3 NADP+ + 3 H2O <=> Sulfite + 3 NADPH + 3 H+ (R00858, EC 1.8.1.2). Catalysed by sulfite reductase (NADPH) flavoprotein alpha-component: LF296_14960; sulfite reductase (NADPH) hemoprotein beta-component: LF296_15200.

Further reactions:
Hydrogen sulfide => L-Cysteine. O-Acetyl-L-serine + Hydrogen sulfide <=> L-Cysteine + Acetate (R00897, EC 2.5.1.47). Catalysed by cysteine synthase: cysK (LF296_17440).

Modules complete in this genome:
Cysteine biosynthesis, serine => cysteine (M00021)
